One subsystem of 47770.632 (emmamglass/ProbioticsAndWomensHealth), a genome-scale metabolic model of Lactobacillus crispatus: 3 reactions and 2 genes.
The model file names no subsystems; reactions are grouped by the subsystem or pathway that their identifiers have in BiGG, VMH, KEGG or MetaCyc, so a group may be only a fragment of its pathway.
The model names genes by KEGG entries, such as csci:HDCHBGLK_03218. These are probably homologs, not this organism's own genes.

1. 2-Isopropylmalate Synthase, EC 2.3.3.13, 4.1.3.12
   3-Methyl-2-oxobutanoate + H2O + Acetyl-CoA → 2-Isopropylmalate + CoA + H+  (cytosol)
   Genes: csci:HDCHBGLK_03218 or rim:ROI_02210

2. Pyruvate:2-Oxobutanoate Acetaldehydetransferase (Decarboxylating), EC 2.2.1.6
   Pyruvate + H+ + 2-Oxobutyrate ⇌ 2-Aceto-2-hydroxybutanoate + CO2  (cytosol)

3. L-Isoleucine:NAD+ oxidoreductase(deaminating), EC 1.4.1.9
   L-Isoleucine + H2O + NAD ⇌ 3MOP + NADH + NH3 + H+  (cytosol)

Genes: csci:HDCHBGLK_03218, rim:ROI_02210

Subsystem: Valine, leucine and isoleucine biosynthesis